Glycerolipid metabolism in Adlercreutzia equolifaciens DSM 19450
Subsystem of 1384484.3 (emmamglass/ProbioticsAndWomensHealth), a genome-scale metabolic model of Adlercreutzia equolifaciens DSM 19450. It holds 7 reactions and 10 genes.
The model file names no subsystems; reactions are grouped by the subsystem or pathway that their identifiers have in BiGG, VMH, KEGG or MetaCyc, so a group may be only a fragment of its pathway.
The model names genes by KEGG entries, such as aeq:AEQU_0088. These are probably homologs, not this organism's own genes.

1. D-Glyceraldehyde:Nad+ Oxidoreductase (rxn32139_c), EC 1.2.1.3
   H2O + NAD + D-Glyceraldehyde -> NADH + 2 H+ + Glycerate  (cytosol)
   Genes: aeq:AEQU_0088

2. Monoacylglycerol Acylhydrolase (rxn15667_c), EC 3.1.1.23, 3.1.1.79
   Glyceride + H2O <-> Carboxylic acid + H+ + Glycerol  (cytosol)
   Genes: gob:Gobs_2367

3. ATP:glycerol 3-phosphotransferase (rxn00615_c), EC 2.7.1.30
   ATP + Glycerol <-> ADP + H+ + Glycerol-3-phosphate  (cytosol)
   Genes: aeq:AEQU_0732

4. ATP:1,2-diacylglycerol 3-phosphotransferase (rxn06139_c), EC 2.7.1.107
   1,2-Diacyl-sn-glycerol + ATP <-> 1,2-diacyl-sn-glycerol 3-phosphate + ADP + H+  (cytosol)
   Genes: caby:Cabys_2939 or ddt:AAY81_06460

5. UDPglucose:1,2-diacylglycerol 3-D-glucosyltransferase (rxn06219_c), EC 2.4.1.157, 2.4.1.336
   UDP-glucose + 1,2-Diacyl-sn-glycerol <-> Glcbeta1->3acyl2Gro + UDP  (cytosol)
   Genes: pcat:Pcatena_07100 or mbf:BHV42_03375 or aeq:AEQU_0868

6. Diglucosyl diacylglycerol synthase (rxn06671_c), EC 2.4.1.-, 2.4.1.315
   UDP-glucose + Glcbeta1->3acyl2Gro <-> Diglucosyl-diacylglycerol + UDP  (cytosol)
   Genes: aeq:AEQU_0868

7. Phosphatidylglycerol:Membrane-Derived-Oligosaccharide-D-Glucose Glycerophosphotransferase (rxn06850_c), EC 2.7.8.20
   Phosphatidylglycerol + Diglucosyl-diacylglycerol <-> Glycerophosphoglycoglycerolipid + 1,2-Diacyl-sn-glycerol  (cytosol)
   Genes: orn:DV701_17895 or pjd:Pjdr2_2091